Vitamins and Cofactor Biosynthesis in an organism or community that the file does not name
Subsystem of SRR9220050.asm1 (Gibbons-Lab/2021_microbiome_course_data), a genome-scale metabolic model of an organism or community that the file does not name. It holds 7 reactions and 6 genes.
The model file names no subsystems; reactions are grouped by the subsystem or pathway that their identifiers have in BiGG, VMH, KEGG or MetaCyc, so a group may be only a fragment of its pathway.

reaction | equation | compartment | EC | gene rule | PMID
ADCPS2: Adenosylcobinamide-phosphate synthase | Adenosyl-cobyric acid + D-1-Aminopropan-2-ol O-phosphate + ATP -> Adenosyl cobinamide phosphate + ADP + H+ + Phosphate | cytosol | 6.3.1.10 | k141_180_33 or k141_195_70 | -
HMPK2: Hydroxymethylpyrimidine kinase (CTP) | 4-Amino-5-hydroxymethyl-2-methylpyrimidine + CTP -> 4-Amino-2-methyl-5-phosphomethylpyrimidine + CDP + H+ | cytosol | - | k141_276_6 | -
HMPK3: Hydroxymethylpyrimidine kinase (UTP) | 4-Amino-5-hydroxymethyl-2-methylpyrimidine + UTP -> 4-Amino-2-methyl-5-phosphomethylpyrimidine + H+ + UDP | cytosol | - | k141_276_6 | -
HMPK4: Hydroxymethylpyrimidine kinase (GTP) | 4-Amino-5-hydroxymethyl-2-methylpyrimidine + GTP -> 4-Amino-2-methyl-5-phosphomethylpyrimidine + GDP + H+ | cytosol | - | k141_276_6 | -
MTHFR: 5,10-methylenetetrahydrofolate reductase (FADH2) | FADH2 + H+ + 5,10-Methylenetetrahydrofolate -> 5-Methyltetrahydrofolate + FAD | cytosol | 1.7.99.5 | k141_83_10 | -
PPNCL: Phosphopantothenate-cysteine ligase | D-4'-Phosphopantothenate + CTP + L-Cysteine -> N-((R)-4-Phosphopantothenoyl)-L-cysteine + CDP + H+ + Phosphate | cytosol | 6.3.2.5 | k141_284_27 | -
PPPGO2: Protoporphyrinogen oxidase (anaerobic, menaquinone) | 3 Menaquinone 8 + Protoporphyrinogen IX -> 3 Menaquinol 8 + Protoporphyrin | cytosol | - | k141_109_95 | -

Genes: k141_180_33, k141_195_70, k141_276_6, k141_83_10, k141_284_27, k141_109_95